One subsystem of 32022.895 (emmamglass/PATHGENN), a genome-scale metabolic model of Campylobacter jejuni subsp. jejuni: 68 reactions and 63 genes.
The model file names no subsystems; reactions are grouped by the subsystem or pathway that their identifiers have in BiGG, VMH, KEGG or MetaCyc, so a group may be only a fragment of its pathway.
Identifiers like ave:Arcve_1017 are KEGG genes, often of other species, which seem to stand in for this genome's matching genes.

reaction | equation | compartment | EC | gene rule | PMID
Adenylylsulfate Kinase | APS + ATP <=> 3-phosphoadenylylsulfate + ADP + H+ | cytosol | 2.7.1.25 | ave:Arcve_1017 or bju:BJ6T_83700 or rpe:RPE_1761 or brk:CWS35_01960 or ahu:A6A40_03165 or cad:Curi_c25190 or pmob:HG718_01310 | -
Sulfate Adenylyltransferase | PPi + APS => Sulfate + ATP | cytosol | 2.7.7.4 | bju:BJ6T_83700 or cjy:QZ67_01734 or rpe:RPE_1761 or brk:CWS35_01960 or ant:Arnit_3091 or ahu:A6A40_03165 or cad:Curi_c25190 or pmob:HG718_01310 or ccoi:YSU_00810 | -
Gtp Diphosphokinase | GTP + ATP <=> AMP + Guanosine 5'-triphosphate,3'-diphosphate + 2 H+ | cytosol | 2.7.6.5 | cju:C8J_1216 | -
Guanosine-5'-Triphosphate,3'-Diphosphate Pyrophosphatase | H2O + Guanosine 5'-triphosphate,3'-diphosphate => Phosphate + H+ + Guanosine 3',5'-bis(diphosphate) | cytosol | 3.6.1.11, 3.6.1.40 | cjj:CJJ81176_0377 or cjj:CJJ81176_1251 | -
Guanosine-3',5'-bis(diphosphate) 3'-pyrophosphohydrolase | Guanosine 3',5'-bis(diphosphate) + H2O => GDP + PPi | cytosol | 3.1.7.2 | cju:C8J_1216 | -
Phosphoribosylaminoimidazole-Succinocarboxamide Synthetase | 5'-Phosphoribosyl-4-carboxy-5-aminoimidazole + ATP + L-Aspartate => SAICAR + ADP + Phosphate + 2 H+ | cytosol | 6.3.2.6 | cjj:CJJ81176_0540 | -
6-N-(1,2-Dicarboxyethyl)Amp Amp-Lyase | SAICAR <=> Fumarate + AICAR | cytosol | 4.3.2.2 | cje:Cj1394 or cjp:A911_00110 | -
6-N-(1,2-dicarboxyethyl)AMP AMP-lyase | Adenylosuccinate <=> AMP + Fumarate | cytosol | 4.3.2.2 | cje:Cj1394 or cjp:A911_00110 | -
10-Formyltetrahydrofolate:5'-phosphoribosyl-5-amino-4- | 10-Formyltetrahydrofolate + AICAR <=> Tetrahydrofolate + FAICAR | cytosol | 2.1.2.3 | cje:Cj0953c | -
Phosphoribosylglycinamide Formyltransferase | 10-Formyltetrahydrofolate + GAR <=> H+ + Tetrahydrofolate + N-Formyl-GAR | cytosol | 2.1.2.2 | cji:CJSA_0177 | -
Phosphoribosylformylglycinamidine Synthase | N-Formyl-GAR + H2O + ATP + L-Glutamine => 5'-Phosphoribosylformylglycinamidine + ADP + Phosphate + L-Glutamate + H+ | cytosol | 6.3.5.3 | phar:NCTC13077_01589 or taci:TDSAC_1210 | -
Phosphoribosylformylglycinamidine Cyclo-Ligase | ATP + 5'-Phosphoribosylformylglycinamidine <=> AIR + ADP + Phosphate + H+ | cytosol | 6.3.3.1 | cjy:QZ67_01655 | -
IMP 1,2-hydrolase (decyclizing) | FAICAR => IMP + H2O | cytosol | 2.1.2.3, 3.5.4.10 | cje:Cj0953c | -
5'-AMP nucleotidase | H2O + IMP <=> Phosphate + Inosine | cytosol | 3.1.3.5, 3.1.3.99 | cje:Cj0293 or hip:CGSHiEE_04680 or tnr:Thena_1171 | -
Inosinase | Inosine + H2O <=> HYXN + beta-D-Ribofuranose | cytosol | 3.2.2.1, 3.2.2.2 | cln:UPTC3659_1553 | -
5'-Inosinate phosphoribohydrolase | H2O + IMP <=> HYXN + ribose-5-phosphate | cytosol | 3.2.2.12 | - | -
Guanosine ribohydrolase | Guanosine + H2O <=> Guanine + beta-D-Ribofuranose | cytosol | 3.2.2.1 | cln:UPTC3659_1553 | -
Diphosphate 5-Phospho-Alpha-D-Ribosyltransferase | PRPP + Guanine => PPi + H+ + GMP | cytosol | 2.4.2.22, 2.4.2.7, 2.4.2.8 | cjy:QZ67_01507 or cju:C8J_0864 or syf:Synpcc7942_2454 | -
Guanylate Kinase | GMP + ATP + H+ <=> ADP + GDP | cytosol | 2.7.4.8 | cje:Cj1177c | -
5'-AMP nucleotidase | H2O + GMP <=> Phosphate + Guanosine | cytosol | 3.1.3.5 | cje:Cj0293 or hip:CGSHiEE_04680 or tnr:Thena_1171 | -
N-Ribosyladenine Ribohydrolase | Adenosine + H2O <=> Adenine + beta-D-Ribofuranose | cytosol | 3.2.2.1, 3.2.2.7 | cln:UPTC3659_1553 | -
ADENPRIBOSYLTRAN-RXN | Adenine + PRPP => PPi + AMP + H+ | cytosol | 2.4.2.7, 2.4.2.8 | cju:C8J_0864 or syf:Synpcc7942_2454 | -
Amp Phosphoribohydrolase | H2O + AMP <=> alpha-D-Ribose 5-phosphate + Adenine | cytosol | 3.2.2.4 | gni:GNIT_2476 | -
IMP dehydrogenase | H2O + NAD + IMP <=> NADH + H+ + XMP | cytosol | 1.1.1.205 | net:Neut_2250 or cje:Cj1058c | -
Xanthosine 5'-Phosphate Phosphohydrolase | H2O + XMP => Phosphate + Xanthosine | cytosol | 3.1.3.5 | cje:Cj0293 or hip:CGSHiEE_04680 or tnr:Thena_1171 | -
RXN0-363 | Xanthosine + H2O <=> D-Ribose + XAN | cytosol | 3.2.2.1, 3.2.2.8 | cln:UPTC3659_1553 | -
Xmp:Pyrophosphate Phosphoribosyltransferase | XAN + PRPP => XMP + PPi + H+ | cytosol | 2.4.2.22, 2.4.2.8 | cjy:QZ67_01507 | -
Gmp Synthetase | ATP + NH3 + XMP => PPi + AMP + 3 H+ + GMP | cytosol | 6.3.4.1, 6.3.5.2 | cjj:CJJ81176_1264 | -
GMP synthase | H2O + ATP + L-Glutamine + XMP => PPi + AMP + L-Glutamate + 3 H+ + GMP | cytosol | 6.3.5.2 | cjj:CJJ81176_1264 | -
ADENYLOSUCCINATE-SYNTHASE-RXN | GTP + L-Aspartate + IMP => Phosphate + GDP + 2 H+ + Adenylosuccinate | cytosol | 6.3.4.4 | cjy:QZ67_01627 | -
APS:ATP adenylyltransferase | ATP + APS => AppppA + Sulfate + H+ | cytosol | 2.7.7.53 | cjj:CJJ81176_0520 or mets:DK389_12320 | -
Bis(5'-Nucleosyl)-Tetraphosphatase (Symmetrical) | H2O + AppppA <=> 2 ADP | cytosol | 3.6.1.41 | agu:AS4_07790 | -
P1,P4-Bis(5'-Adenosyl)-Tetraphosphate Adenylohydrolase | H2O + AppppA <=> ATP + AMP + H+ | cytosol | 3.6.1.17, 3.6.1.61 | nox:C5F49_07400 | -
ADP:ATP adenylyltransferase | ATP + ADP => Phosphate + H+ + AppppA | cytosol | 2.7.7.53 | cjj:CJJ81176_0520 or mets:DK389_12320 | -
GTP:pyruvate 2-O-phosphotransferase | GDP + Phosphoenolpyruvate + H+ <=> Pyruvate + GTP | cytosol | 2.7.1.40 | cjn:ICDCCJ07001_359 | -
dATP:pyruvate O2-phosphotransferase | Phosphoenolpyruvate + H+ + dGDP <=> dGTP + Pyruvate | cytosol | 2.7.1.40 | cjn:ICDCCJ07001_359 | -
dATP:pyruvate 2-O-phosphotransferase | dADP + Phosphoenolpyruvate + H+ <=> dATP + Pyruvate | cytosol | 2.7.1.40 | cjn:ICDCCJ07001_359 | -
Dadp Phosphotransferase | ATP + dADP <=> ADP + dATP | cytosol | 2.7.4.6 | cje:Cj0332c | -
2'-Deoxyguanosine 5'-triphosphate diphosphohydrolase | H2O + dGTP => PPi + 2 H+ + dGMP | cytosol | 3.6.1.-, 3.6.1.19 | cjy:QZ67_01511 | -
Dgmp Phosphotransferase | dGMP + ATP + H+ <=> dGDP + ADP | cytosol | 2.7.4.12, 2.7.4.8 | cje:Cj1177c | -
2'-Deoxyguanosine 5'-diphosphate:oxidized-thioredoxin | GDP + trdrd <=> H2O + dGDP + trdox | cytosol | 1.17.4.1 | cjq:UC78_0023 or cje:Cj0231c | -
Dgdp Phosphotransferase | ATP + dGDP <=> ADP + dGTP | cytosol | 2.7.4.6 | cje:Cj0332c | -
2'-Deoxyadenosine 5'-diphosphate:oxidized-thioredoxin | ADP + trdrd <=> H2O + dADP + trdox | cytosol | 1.17.4.1 | cjq:UC78_0023 or cje:Cj0231c | -
Atp:Damp Phosphotransferase | dAMP + ATP + H+ <=> ADP + dADP | cytosol | 2.7.4.11, 2.7.4.3 | cjj:CJJ81176_0667 | -
2'-Deoxyguanosine 5'-monophosphate phosphohydrolase | H2O + dGMP => Deoxyguanosine + Phosphate | cytosol | 3.1.3.5 | cje:Cj0293 or fsa:C5Q98_00870 or hip:CGSHiEE_04680 or tnr:Thena_1171 | -
Adenylate Cyclase, Nucleus | ATP => cAMP + PPi + H+ | cytosol | 4.6.1.1 | dto:TOL2_C40630 or sulr:B649_05835 or ter:Tery_3412 or fpf:DCC35_19885 or len:LEP3755_10520 or lep:Lepto7376_4199 or noh:G5V57_28390 | -
Adenosine 3',5'-Phosphate 5'-Nucleotidohydrolase, Nucleus | H2O + cAMP => AMP + H+ | cytosol | 3.1.4.17, 3.1.4.53 | nbv:T478_0418 | -
Guanylate Cyclase, Nucleus | GTP => cGMP + PPi + H+ | cytosol | 4.6.1.1, 4.6.1.2 | dto:TOL2_C40630 or sulr:B649_05835 or ter:Tery_3412 or fpf:DCC35_19885 or len:LEP3755_10520 or lep:Lepto7376_4199 or noh:G5V57_28390 | -
1-(5'-Phosphoribosyl)-5-Amino-4-Imidazolecarboxamide:Pyrophosphate Phosphoribosyltransferase | 5-Amino-4-imidazolecarboxyamide + PRPP => AICAR + PPi + H+ | cytosol | 2.4.2.7 | cju:C8J_0864 or syf:Synpcc7942_2454 | -
Adenylokinase | ATP + AMP + H+ <=> 2 ADP | cytosol | 2.7.4.3 | cjj:CJJ81176_0667 | -
3.6.4.9-RXN | H2O + ATP => ADP + Phosphate + H+ | cytosol | 3.6.1.15, 3.6.1.3, 3.6.1.5 | cji:CJSA_1099 or aaxa:NCTC10138_00241 or bprs:CK3_24830 or cjer:H730_06725 or aft:BBF96_01750 | -
5'-Nucleotidase | H2O + AMP => Phosphate + Adenosine | cytosol | 3.1.3.5 | cje:Cj0293 or hip:CGSHiEE_04680 or tnr:Thena_1171 | -
2'-Deoxyadenosine 5'-monophosphate phosphohydrolase | H2O + dAMP => Deoxyadenosine + Phosphate | cytosol | 3.1.3.5 | cje:Cj0293 or fsa:C5Q98_00870 or hip:CGSHiEE_04680 or tnr:Thena_1171 | -
Glutamine Ribosylpyrophosphate 5-Phosphate Amidotransferase | H2O + L-Glutamine + PRPP => PPi + L-Glutamate + H+ + 5-Phosphoribosylamine | cytosol | 2.4.2.14 | cje:Cj0196c | -
Phosphoribosylglycinamide Synthetase | Glycine + 5-Phosphoribosylamine + ATP => GAR + ADP + Phosphate + H+ | cytosol | 6.3.4.13 | cjj:CJJ81176_1266 | -
Hydroxyisourate Hydrolase | 5-Hydroxyisourate + H2O <=> 5-Hydroxy-2-oxo-4-ureido-2,5-dihydro-1H-imidazole-5-carboxylate + H+ | cytosol | 3.5.2.17 | cje:Cj0715 | -
P1,P4-Bis(5'-nucleosyl)-tetraphosphate nucleotidohydrolase | XppppX + H2O => XTP + H+ + XMP | cytosol | 3.6.1.17 | nox:C5F49_07400 | -
XTP pyrophosphohydrolase | XTP + H2O => PPi + 2 H+ + XMP | cytosol | 3.6.1.-, 3.6.1.19, 3.6.1.66 | cjy:QZ67_01511 | -
Bis(5'-Nucleosyl)-Tetraphosphatase (Asymmetrical) | GppppG + H2O => GTP + H+ + GMP | cytosol | 3.6.1.17 | nox:C5F49_07400 | -
5-carboxyamino-1-(5-phospho-D-ribosyl)imidazole carboxymutase | 5'-Phosphoribosyl-4-carboxy-5-aminoimidazole => 5-phosphoribosyl-5-carboxyaminoimidazole + H+ | cytosol | 5.4.99.18 | cju:C8J_0669 | -
GTP diphosphohydrolase (diphosphate-forming) | H2O + GTP => PPi + 2 H+ + GMP | cytosol | 3.6.1.19, 3.6.1.8 | cjy:QZ67_01511 | -
Adp-Ribose Pyrophosphatase | ADPribose + H2O => AMP + 2 H+ + ribose-5-phosphate | cytosol | 3.6.1.-, 3.6.1.13, 3.6.1.21 | fgi:OP10G_3799 | -
ATP:IDP phosphotransferase | IDP + ATP <=> ADP + ITP | cytosol | 2.7.4.6 | cje:Cj0332c | -
Inosine 5'-triphosphate pyrophosphohydrolase | ITP + H2O => PPi + 2 H+ + IMP | cytosol | 3.6.1.-, 3.6.1.19, 3.6.1.8 | cjy:QZ67_01511 | -
ATP:ADP phosphatransferase | => | several | - | cje:Cj0332c | - Closed in the default model.
Gdp Phosphotransferase | ATP + GDP <=> ADP + GTP | cytosol | 2.7.4.6 | cje:Cj0332c | -
Atp:Didp Phosphotransferase | dIDP + ATP <=> dITP + ADP | cytosol | 2.7.4.6 | cje:Cj0332c | -
2'-Deoxyinosine-5'-triphosphate pyrophosphohydrolase | dITP + H2O => dIMP + PPi + 2 H+ | cytosol | 3.6.1.-, 3.6.1.19 | cjy:QZ67_01511 | -

Subsystem: Purine metabolism